glycolysis III (from glucose) in Thomasclavelia ramosa DSM 1402
Subsystem of Generated by homology with MetaCyc database (JunGeng/Microbiota-D3), a genome-scale metabolic model of Thomasclavelia ramosa DSM 1402. It holds 11 reactions and 20 genes.

reaction | equation | compartment | EC | gene rule | PMID
2,3-bisphosphoglycerate-dependent phosphoglycerate mutase | 2-phospho-D-glycerate <-> 3-phospho-D-glycerate | system | 5.4.2.11 | gpmA [WP_003537875.1] | -
2,3-bisphosphoglycerate-independent phosphoglycerate mutase;2,3-bisphosphoglycerate-dependent phosphoglycerate mutase;cofactor-independent phosphoglycerate mutase | 2-phospho-D-glycerate <-> 3-phospho-D-glycerate | system | 5.4.2.12 | gpmI [WP_003534668.1] | -
phosphoglycerate kinase;3-phosphoglycerate kinase | ATP + 3-phospho-D-glycerate <-> ADP + 3-phospho-D-glyceroyl-phosphate | system | 2.7.2.3 | I6I62_RS15270 [WP_003539635.1] | -
glyceraldehyde-3-phosphate dehydrogenase;NAD-dependent glyceraldehyde-3-phosphate dehydrogenase;NAD+-dependent glyceraldehyde-3-phosphate dehydrogenase;glyceraldehyde 3-phosphate dehydrogenase | D-glyceraldehyde 3-phosphate + NAD+ + phosphate <-> 3-phospho-D-glyceroyl-phosphate + NADH + H+ | system | 1.2.1.12 | gap [WP_003539036.1] | -
glucokinase;alpha-D-glucopyranose 6-kinase;ATP:D-glucose 6-phosphotransferase;hexokinase | ATP + D-Glucose -> ADP + D-glucose-6-phosphate + H+ | system | 2.7.1.1, 2.7.1.2 | WP_003534467.1 or WP_003537308.1 or WP_003537937.1 or I6I62_RS06360 [WP_003538100.1] | -
phosphohexose isomerase;phosphoglucose isomerase;glucose-6-phosphate isomerase;Glucose-6-phosphate isomerase;glucose 6-phosphate isomerase | D-glucose-6-phosphate <-> beta-D-fructofuranose 6-phosphate | system | 5.3.1.9 | I6I62_RS06570 [WP_003538054.1] | -
6-phosphofructokinase;6-phosphofructose kinase | ATP + beta-D-fructofuranose 6-phosphate -> ADP + beta-D-fructose 1,6-bisphosphate + H+ | system | 2.7.1.11 | WP_003534661.1 or WP_003535722.1 or I6I62_RS06235 [WP_003538129.1] or I6I62_RS14550 [WP_003539342.1] or pfkA [WP_008792771.1] or I6I62_RS07645 [WP_008792940.1] | -
fructose-bisphosphate aldolase;fructose-1,6-bisphosphate aldolase;D-fructose-1,6-bisphosphate D-glyceraldehyde-3-phosphate-lyase (glycerone-phosphate-forming);fructose bisphosphate aldolase;D-fructose 1,6-bisphosphate aldolase | beta-D-fructose 1,6-bisphosphate <-> glycerone phosphate + D-glyceraldehyde 3-phosphate | system | 4.1.2.13 | fba [WP_003534921.1] | -
triose phosphate isomerase;D-glyceraldehyde-3-phosphate aldose-ketose-isomerase;triosephosphate isomerase;triose-phosphate isomerase | D-glyceraldehyde 3-phosphate <-> glycerone phosphate | system | 5.3.1.1 | tpiA [WP_003539636.1] | -
enolase;phosphoglycerate enolase;phosphopyruvate hydratase | 2-phospho-D-glycerate <-> phosphoenolpyruvate + H2O | system | 4.2.1.11 | eno [WP_003537581.1] or eno [WP_003538158.1] | -
pyruvate kinase | ADP + phosphoenolpyruvate + H+ -> ATP + pyruvate | system | 2.7.1.40 | pyk [WP_003534452.1] or WP_003534505.1 | -

Genes: gpmA, WP_003534467.1, WP_003537308.1, WP_003537937.1, I6I62_RS06360, gap, fba, WP_003534661.1, WP_003535722.1, I6I62_RS06235, I6I62_RS14550, pfkA, I6I62_RS07645, gpmI, eno, tpiA, I6I62_RS15270, I6I62_RS06570, pyk, WP_003534505.1